# Cardiolipin Biosynthesis CL(11:0/11:0/18:0/22:0) (SMP0606338)

Organism: Rattus norvegicus
Category: Metabolite Pathway / Metabolic
Propagated by homology from SMP0182612

## Summary
Cardiolipin (CL) is an important component of the inner mitochondrial membrane where it constitutes about 20% of the total lipid composition. It is essential for the optimal function of numerous enzymes that are involved in mitochondrial energy metabolism (Wikipedia). Cardiolipin biosynthesis occurs mainly in the mitochondria, but there also exists an alternative synthesis route for CDP-diacylglycerol that takes place in the endoplasmic reticulum. This second route may supplement this pathway. All membrane-localized enzymes are coloured dark green in the image. First, dihydroxyacetone phosphate (or glycerone phosphate) from glycolysis is used by the cytosolic enzyme glycerol-3-phosphate dehydrogenase [NAD(+)] to synthesize sn-glycerol 3-phosphate. Second, the mitochondrial outer membrane enzyme glycerol-3-phosphate acyltransferase esterifies an acyl-group to the sn-1 position of sn-glycerol 3-phosphate to form 1-acyl-sn-glycerol 3-phosphate (lysophosphatidic acid or LPA). Third, the enzyme 1-acyl-sn-glycerol-3-phosphate acyltransferase converts LPA into phosphatidic acid (PA or 1,2-diacyl-sn-glycerol 3-phosphate) by esterifying an acyl-group to the sn-2 position of the glycerol backbone. PA is then transferred to the inner mitochondrial membrane to continue cardiolipin synthesis. Fourth, magnesium-dependent phosphatidate cytidylyltransferase catalyzes the conversion of PA into CDP-diacylglycerol. Fifth, CDP-diacylglycerol--glycerol-3-phosphate 3-phosphatidyltransferase synthesizes phosphatidylglycerophosphate (PGP). Sixth, phosphatidylglycerophosphatase and protein-tyrosine phosphatase dephosphorylates PGP to form phosphatidylglycerol (PG). Last, cardiolipin synthase catalyzes the synthesis of cardiolipin by transferring a phosphatidyl group from a second CDP-diacylglycerol to PG. It requires a divalent metal cation cofactor.

## References
PMID 15057822, PMID 22673903, PMID 15489334, PMID 15632090